Pyrimidine metabolism in Pseudomonas aeruginosa
Subsystem of Pseudomonas_aeruginosa_W25637_SEED_model (liaochen1988/Source_code_for_Pseudomonas_Metabolomics_Paper), a genome-scale metabolic model of Pseudomonas aeruginosa. It holds 39 reactions and 39 genes.
The model file names no subsystems; reactions are grouped by the subsystem or pathway that their identifiers have in BiGG, VMH, KEGG or MetaCyc, so a group may be only a fragment of its pathway.

- ATP + CMP + H+ <-> ADP + CDP in the cytosol_0. ATP:CMP phosphotransferase (EC 2.7.4.14, 2.7.4.25), encoded by fig|287.6634.peg.2020.
- CDP + trdrd -> H2O + dCDP + trdox in the cytosol_0. 2'-Deoxycytidine diphosphate:oxidized-thioredoxin 2'-oxidoreductase (EC 1.17.4.1), encoded by fig|287.6634.peg.3763 or fig|287.6634.peg.3764.
- ATP + dCDP <-> ADP + dCTP in the cytosol_0. ATP dCDP phosphotransferase (EC 2.7.4.6), encoded by fig|287.6634.peg.1296.
- H2O + H+ + dCTP -> NH3 + dUTP in the cytosol_0. dCTP aminohydrolase (EC 3.5.4.13), encoded by fig|287.6634.peg.1618.
- ATP + dUDP <-> ADP + dUTP in the cytosol_0. ATP dUDP phosphotransferase (EC 2.7.4.6), encoded by fig|287.6634.peg.1296.
- H2O + dUTP -> PPi + 2 H+ + dUMP in the cytosol_0. dUTP nucleotidohydrolase (EC 3.6.1.19, 3.6.1.23), encoded by fig|287.6634.peg.6752 or fig|287.6634.peg.4591.
- ATP + H+ + dUMP <-> ADP + dUDP in the cytosol_0. ATP dUMP phosphotransferase (EC 2.7.4.4, 2.7.4.9), encoded by fig|287.6634.peg.1458 or fig|287.6634.peg.6767.
- 5-10-Methylenetetrahydrofolate + dUMP -> dTMP + Dihydrofolate in the cytosol_0. 5,10-Methylenetetrahydrofolate:dUMP C-methyltransferase (EC 2.1.1.45), encoded by fig|287.6634.peg.376.
- ATP + H+ + dTMP <-> ADP + dTDP in the cytosol_0. ATP:dTMP phosphotransferase (EC 2.7.4.12, 2.7.4.13, 2.7.4.9), encoded by fig|287.6634.peg.2266.
- ATP + dTDP <-> ADP + TTP in the cytosol_0. ATP dTDP phosphotransferase (EC 2.7.4.6), encoded by fig|287.6634.peg.1296.
- ATP + H+ + dCMP <-> ADP + dCDP in the cytosol_0. ATP dCMP phosphotransferase (EC 2.7.4.14, 2.7.4.25), encoded by fig|287.6634.peg.2020.
- NADPH + H+ + trdox <-> NADP + trdrd in the cytosol_0. NADPH oxidized thioredoxin oxidoreductase (EC 1.6.4.5, 1.8.1.9), encoded by fig|287.6634.peg.2700 or fig|287.6634.peg.3429 or fig|287.6634.peg.824.
- CTP + trdrd -> H2O + dCTP + trdox in the cytosol_0. 2 Deoxyuridine 5 triphosphate oxydized thioredoxin 2 oxidoreductase (EC 1.17.4.2), encoded by fig|287.6634.peg.4553.
- UTP + trdrd -> H2O + dUTP + trdox in the cytosol_0. 2 Deoxyuridine 5 triphosphate oxydized thioredoxin 2 oxidoreductase (EC 1.17.4.2), encoded by fig|287.6634.peg.4553.
- UDP + trdrd -> H2O + dUDP + trdox in the cytosol_0. 2 Deoxyuridine 5 diphosphate oxidized thioredoxin 2 oxidoreductase (EC 1.17.4.1), encoded by fig|287.6634.peg.3763 or fig|287.6634.peg.3764.
- ATP + CDP <-> ADP + CTP in the cytosol_0. ATP CDP phosphotransferase (EC 2.7.4.6), encoded by fig|287.6634.peg.1296.
- ATP + NH3 + UTP <-> ADP + Phosphate + CTP + 2 H+ in the cytosol_0. UTP:ammonia ligase(ADP-forming) (EC 6.3.4.2), encoded by fig|287.6634.peg.1475 or fig|287.6634.peg.1594.
- H2O + CTP + H+ -> NH3 + UTP in the cytosol_0. CTP aminohydrolase (EC 3.5.4.13), encoded by fig|287.6634.peg.1618.
- H2O + ATP + L-Glutamine + UTP -> ADP + Phosphate + L-Glutamate + CTP + 2 H+ in the cytosol_0. UTP L glutamine amido ligase ADP forming (EC 6.3.4.2), encoded by fig|287.6634.peg.1475 or fig|287.6634.peg.1594.
- ATP + UDP <-> ADP + UTP in the cytosol_0. ATP UDP phosphotransferase (EC 2.7.4.6), encoded by fig|287.6634.peg.1296.
- H2O + H+ + Cytosine -> NH3 + Uracil in the cytosol_0. Cytosine aminohydrolase (EC 3.5.4.1), encoded by fig|287.6634.peg.475.
- Uracil + PRPP -> PPi + H+ + UMP in the cytosol_0. UMP diphosphate phospho alpha D ribosyltransferase (EC 2.4.2.9), encoded by fig|287.6634.peg.439 and fig|287.6634.peg.5895.
- ATP + H+ + UMP <-> ADP + UDP in the cytosol_0. ATP UMP phosphotransferase (EC 2.7.4.14, 2.7.4.22, 2.7.4.4), encoded by fig|287.6634.peg.1458 or fig|287.6634.peg.1426 or fig|287.6634.peg.6767.
- H2O + S-Dihydroorotate <-> H+ + N-Carbamoyl-L-aspartate in the cytosol_0. (S)-Dihydroorotate amidohydrolase (EC 3.5.2.3), encoded by (fig|287.6634.peg.437 or fig|287.6634.peg.6980 or fig|287.6634.peg.1592) or fig|287.6634.peg.6414.
- ITP + Cytidine <-> CMP + H+ + IDP in the cytosol_0. ITP:cytidine 5'-phosphotransferase (EC 2.7.1.48), encoded by fig|287.6634.peg.2020.
- Phosphate + Thymidine <-> Thymine + deoxyribose-1-phosphate in the cytosol_0. thymidine phosphate deoxy alpha D ribosyltransferase (EC 2.4.2.2, 2.4.2.4), encoded by fig|287.6634.peg.5484 or fig|287.6634.peg.2862.
- H2O + H+ + 5-Methylcytosine -> NH3 + Thymine in the cytosol_0. 5-Methylcytosine aminohydrolase (EC 3.5.4.1), encoded by fig|287.6634.peg.475.
- H2O + UppppU -> UTP + H+ + UMP in the cytosol_0. P1 P4 bis5 uridyl tetraphosphate uridylohydrolase (EC 3.6.1.17), encoded by fig|287.6634.peg.4048 or fig|287.6634.peg.1815 or fig|287.6634.peg.688.
- H2O + 2 ATP + L-Glutamine + H2CO3 -> 2 ADP + Phosphate + L-Glutamate + 2 H+ + Carbamoylphosphate in the cytosol_0. hydrogen carbonate L glutamine amido ligase ADP forming carbamate phosphorylating (EC 6.3.5.5), encoded by fig|287.6634.peg.6013 and fig|287.6634.peg.6011.
- L-Aspartate + Carbamoylphosphate -> Phosphate + H+ + N-Carbamoyl-L-aspartate in the cytosol_0. Carbamoyl-phosphate:L-aspartate carbamoyltransferase (EC 2.1.3.2), encoded by fig|287.6634.peg.438.
- H2O + H+ + Deoxycytidine -> NH3 + Deoxyuridine in the cytosol_0. Deoxycytidine aminohydrolase (EC 3.5.4.14, 3.5.4.5), encoded by fig|287.6634.peg.4413.
- H2O + Hydrouracil -> H+ + 3-Ureidopropanoate in the cytosol_0. 5,6-Dihydrouracil amidohydrolase (EC 3.5.2.2), encoded by fig|287.6634.peg.480.
- H2O + 2 H+ + 3-Ureidopropanoate -> CO2 + NH3 + beta-Alanine in the cytosol_0. N-Carbamoyl-beta-alanine amidohydrolase (EC 3.5.1.6), encoded by fig|287.6634.peg.484.
- H2O + H+ + Cytidine -> NH3 + Uridine in the cytosol_0. Cytidine aminohydrolase (EC 3.5.4.5), encoded by fig|287.6634.peg.4413.
- H2O + Dihydrothymine -> H+ + 3-Ureidoisobutyrate in the cytosol_0. 5,6-Dihydrothymine amidohydrolase (EC 3.5.2.2), encoded by fig|287.6634.peg.480.
- H2O + 2 H+ + 3-Ureidoisobutyrate -> CO2 + NH3 + 3-Aminoisobutanoate in the cytosol_0. 3-Ureidoisobutyrate amidohydrolase (EC 3.5.1.6), encoded by fig|287.6634.peg.484.
- S-Dihydroorotate + NAD -> Orotate + NADH + H+ in the cytosol_0. S dihydroorotate NAD oxidoreductase (EC 1.3.1.14, 1.3.3.2), encoded by unknown gene.
- PRPP + Orotate -> PPi + H+ + Orotidylic acid in the cytosol_0. Orotidine 5 phosphate diphosphate phospho alpha D ribosyl transferase (EC 2.4.2.10), encoded by fig|287.6634.peg.6762 or fig|287.6634.peg.2067.
- H+ + Orotidylic acid -> CO2 + UMP in the cytosol_0. orotidine 5 phosphate carboxy lyase UMP forming (EC 4.1.1.23), encoded by fig|287.6634.peg.2356.

Genes: fig|287.6634.peg.2020, fig|287.6634.peg.1296, fig|287.6634.peg.484, fig|287.6634.peg.4553, fig|287.6634.peg.2356, fig|287.6634.peg.475, fig|287.6634.peg.6762, fig|287.6634.peg.2067, fig|287.6634.peg.437, fig|287.6634.peg.6980, fig|287.6634.peg.1592, fig|287.6634.peg.6414, fig|287.6634.peg.5484, fig|287.6634.peg.2862, fig|287.6634.peg.439, fig|287.6634.peg.5895, fig|287.6634.peg.1475, fig|287.6634.peg.1594, fig|287.6634.peg.438, fig|287.6634.peg.4048, fig|287.6634.peg.1815, fig|287.6634.peg.688, fig|287.6634.peg.1618, fig|287.6634.peg.6013, fig|287.6634.peg.6011, fig|287.6634.peg.1458, fig|287.6634.peg.6767, fig|287.6634.peg.4413, fig|287.6634.peg.480, fig|287.6634.peg.3763, fig|287.6634.peg.3764, fig|287.6634.peg.1426, fig|287.6634.peg.6752, fig|287.6634.peg.4591, fig|287.6634.peg.2266, fig|287.6634.peg.2700, fig|287.6634.peg.3429, fig|287.6634.peg.824, fig|287.6634.peg.376